One subsystem of SRR22360822_bin.19 (ParkinsonLab/Chicken_microbiome), a genome-scale metabolic model of an organism or community that the file does not name: 3 reactions and 1 gene.

reaction | equation | compartment | EC | gene rule | PMID
L-Tryptophan:2-oxoglutarate aminotransferase | 2-Oxoglutarate + L-Tryptophan <=> L-Glutamate + Indolepyruvate | cytosol | 2.6.1.1, 2.6.1.57, 2.6.1.27 | k141_137081_5667_4528 | -
L-Phenylalanine:2-oxoglutarate aminotransferase | 2-Oxoglutarate + L-Phenylalanine <=> L-Glutamate + Phenylpyruvate | cytosol | 2.6.1.1, 2.6.1.57, 2.6.1.27 | k141_137081_5667_4528 | -
5-Hydroxy-L-tryptophan:2-oxoglutarate aminotransferase | 2-Oxoglutarate + 5-Hydroxy-L-tryptophan <=> L-Glutamate + 5-Hydroxyindolepyruvate | cytosol | 2.6.1.1, 2.6.1.57, 2.6.1.27 | k141_137081_5667_4528 | -

Subsystem: L-phenylalanine degradation VI (Stickland reaction)